One subsystem of allOutput (diCenzo-GC/S_meliloti_pSymA_swapping), a genome-scale metabolic model of an organism or community that the file does not name: 14 reactions and 16 genes.
The model file names no subsystems; reactions are grouped by the subsystem or pathway that their identifiers have in BiGG, VMH, KEGG or MetaCyc, so a group may be only a fragment of its pathway.

- O2 + L-Aspartate → H+ + H2O2 + Iminoaspartate in the cytosol. L-aspartate oxidase (EC 1.4.3.16), encoded by smc02599.
- Glycerone-phosphate + Iminoaspartate → H+ + 2 H2O + Phosphate + Quinolinate in the cytosol. quinolinate synthase (EC 2.5.1.72), encoded by smc02601.
- 2 H+ + Quinolinate + PRPP → CO2 + PPi + Nicotinate ribonucleotide in the cytosol. Nicotinate-nucleotide:pyrophosphate phosphoribosyltransferase (EC 2.4.2.19), encoded by smc02598.
- ATP + Nicotinate ribonucleotide ⇌ PPi + Deamido-NAD in the cytosol. ATP:nicotinamide-nucleotide adenylyltransferase (EC 2.7.7.1, 2.7.7.18), encoded by smc03778.
- ATP + NH3 + Deamido-NAD → NAD + PPi + AMP in the cytosol. Deamino-NAD+:ammonia ligase (AMP-forming) (EC 6.3.1.5, 6.3.5.1), encoded by smb20649 or smc00161.
- ATP + H2O + L-Glutamine + Deamido-NAD → NAD + PPi + L-Glutamate + AMP in the cytosol. Deamido-NAD+:L-glutamine amido-ligase (AMP-forming) (EC 6.3.5.1), encoded by smc00161.
- H2O + Nicotinate ribonucleotide → H+ + Phosphate + Nicotinate D-ribonucleoside in the cytosol. Nicotinate D-ribonucleotide phosphohydrolase (EC 3.1.3.5), encoded by smc04018.
- Phosphate + Nicotinate D-ribonucleoside ⇌ Niacin + Ribose 1-phosphate in the cytosol. Nicotinate D-ribonucleoside:orthophosphate ribosyltransferase (EC 2.4.2.1), encoded by smc00850 or smc04123.
- PPi + Nicotinate ribonucleotide ⇌ H+ + Niacin + PRPP in the cytosol. Nicotinate D-ribonucleotide:pyrophosphate phosphoribosyltransferase (EC 2.4.2.11), encoded by smc02276.
- Phosphate + N-Ribosylnicotinamide ⇌ Ribose 1-phosphate + Nicotinamide in the cytosol. N-Ribosylnicotinamide:orthophosphate ribosyltransferase (EC 2.4.2.1), encoded by smc00850 or smc04123.
- H2O + Nicotinamide → NH3 + Niacin in the cytosol. Nicotinamide amidohydrolase (EC 3.5.1.19, 3.5.1.4), encoded by smc02275.
- H2O + Nicotinamide ribonucleotide → H+ + Phosphate + N-Ribosylnicotinamide in the cytosol. Nicotinamide ribonucleotide phosphohydrolase (EC 3.1.3.5), encoded by smc04018.
- NAD + NADPH ⇌ NADH + NADP in the cytosol. NADPH:NAD+ oxidoreductase (B-specific) (EC 1.6.1.1, 1.6.1.2, 1.6.1.3), encoded by (smc03950 or smc03939) or smc03938 or smc00300.
- ATP + NAD ⇌ ADP + NADP in the cytosol. ATP:NAD+ 2'-phosphotransferase (EC 2.7.1.23), encoded by smc01331.

Subsystem: Nicotinate and nicotinamide metabolism